GCA_023347275.1 (dienerlab/2026_strain_course): UDP-N-acetylmuramoyl-pentapeptide biosynthesis I (meso-diaminopimelate containing)
Organism: an organism or community that the file does not name
10 reactions and 9 genes.

- L-Glutamate ⇌ D-Glutamate in the cytosol. glutamate racemase (EC 5.1.1.3), encoded by CP094468_1_906.
- ATP + D-Glutamate + UDP-N-acetylmuramoyl-L-alanine → Phosphate + H+ + ADP + UDP-N-acetylmuramoyl-L-alanyl-D-glutamate in the cytosol. UDP-N-acetylmuramoyl-L-alanine:D-glutamate ligase(ADP-forming) (EC 6.3.2.9), encoded by CP094468_1_782.
- ATP + meso-2,6-Diaminopimelate + UDP-N-acetylmuramoyl-L-alanyl-D-glutamate → Phosphate + H+ + ADP + UDP-N-acetylmuramoyl-L-alanyl-D-gamma-glutamyl-meso-2-6-diaminopimelate in the cytosol. UDP-N-acetylmuramoyl-L-alanyl-D-glutamate:(L)-meso-2,6-diaminoheptanedioate gamma-ligase (ADP-forming) (EC 6.3.2.13), encoded by CP094468_1_515.
- ATP + Ala-Ala + UDP-N-acetylmuramoyl-L-alanyl-D-gamma-glutamyl-meso-2-6-diaminopimelate → Phosphate + H+ + ADP + UDP-N-acetylmuramoyl-L-alanyl-D-glutamyl-6-carboxy-L-lysyl-D-alanyl- D-alanine in the cytosol. UDP-N-acetylmuramoyl-L-alanyl-D-glutamyl-meso-2,6-diaminoheptanedioate:D-alanyl-D-alanine ligase(ADP-forming) (EC 6.3.2.10), encoded by CP094468_1_510.
- Phosphoenolpyruvate + UDP-N-acetylglucosamine → Phosphate + UDP-N-acetylglucosamine enolpyruvate in the cytosol. Phosphoenolpyruvate:UDP-N-acetyl-D-glucosamine 1-carboxyvinyl-transferase (EC 2.5.1.7), encoded by CP094468_1_1466 or CP094468_1_861.
- H+ + NADH + UDP-N-acetylglucosamine enolpyruvate → NAD + UDP-MurNAc in the cytosol. UDP-N-acetylmuramate:NADP+ oxidoreductase (EC 1.3.1.98), encoded by CP094468_1_1255.
- ATP + L-Alanine + UDP-MurNAc → Phosphate + H+ + ADP + UDP-N-acetylmuramoyl-L-alanine in the cytosol. UDP-N-acetylmuramate:L-alanine ligase (ADP-forming) (EC 6.3.2.8), encoded by CP094468_1_289.
- H+ + NADPH + UDP-N-acetylglucosamine enolpyruvate → NADP + UDP-MurNAc in the cytosol. UDP-N-acetylmuramate:NADP+ oxidoreductase (EC 1.3.1.98), encoded by CP094468_1_1255.
- ATP + 2 D-Alanine → Phosphate + H+ + ADP + Ala-Ala in the cytosol. D-AlanineD-Alanine ligase (ADP-forming) (EC 6.3.2.4), encoded by CP094468_1_907.
- ATP + Ala-Ala + UDP-N-acetylmuramoyl-L-alanyl-D-glutamyl-L-lysine → Phosphate + H+ + ADP + UDP-N-acetylmuramoyl-L-alanyl-D-glutamyl-L-lysyl-D-alanyl-D-alanine in the cytosol. UDP-N-acetylmuramoyl-L-alanyl-D-glutamyl-L-lysine:alanyl-D-alanine ligase (ADP-forming) (EC 6.3.2.10), encoded by CP094468_1_510.

Genes: CP094468_1_906, CP094468_1_1466, CP094468_1_861, CP094468_1_907, CP094468_1_782, CP094468_1_515, CP094468_1_1255, CP094468_1_289, CP094468_1_510